AGORA2 Staphylococcus aureus subsp aureus 21310: Pyrimidine catabolism
Organism: Staphylococcus aureus subsp aureus 21310
10 reactions and 4 genes.

1. DCMP Deaminase, EC 3.5.4.12
   dCMP + Water + proton <-> dUMP + Ammonium  (cytosol)
   Genes: SA21310_RS09705

2. 5-Nucleotidase (dUMP), EC 3.1.3.5, 3.1.3.89
   dUMP + Water -> Deoxyuridine + hydrogenphosphate  (cytosol)
   Genes: SA21310_RS11275

3. 5-Nucleotidase (UMP), EC 3.1.3.5
   Water + UMP -> hydrogenphosphate + Uridine  (cytosol)
   Genes: SA21310_RS11275

4. Pyrimidine-Nucleoside Phosphorylase (Uracil), EC 2.4.2.2, 2.4.2.3
   hydrogenphosphate + Uridine <-> alpha-D-Ribose 1-phosphate + uracil  (cytosol)
   Genes: SA21310_RS12165

5. pyrimidine nucleoside phosphorylase cytosine, EC 2.4.2.2
   cytosine + alpha-D-Ribose 1-phosphate <-> Cytidine + hydrogenphosphate  (cytosol)
   Genes: SA21310_RS12165

6. Cytidine Deaminase, EC 3.5.4.5
   Cytidine + Water + proton -> Ammonium + Uridine  (cytosol)
   Genes: SA21310_RS09605

7. 5-Nucleotidase (dCMP), EC 3.1.3.5, 3.1.3.89
   dCMP + Water -> Deoxycytidine + hydrogenphosphate  (cytosol)
   Genes: SA21310_RS11275

8. Deoxycytidine Deaminase, EC 3.5.4.5
   Deoxycytidine + Water + proton -> Deoxyuridine + Ammonium  (cytosol)
   Genes: SA21310_RS09605

9. 5-Nucleotidase (CMP), EC 3.1.3.5, 3.1.3.91
   CMP + Water -> Cytidine + hydrogenphosphate  (cytosol)
   Genes: SA21310_RS11275

10. 5-Nucleotidase (dTMP), EC 3.1.3.35, 3.1.3.5, 3.1.3.89
   dTMP + Water -> hydrogenphosphate + Thymidine  (cytosol)
   Genes: SA21310_RS11275